Prevotella_stercorea_DSM_18206 (opencobra/cobratoolbox): Arginine and proline metabolism
Organism: Leyella stercorea DSM 18206
5 reactions and 6 genes.

reaction | equation | compartment | EC | gene rule | PMID
arginine decarboxylase | L-argininium(1+) + proton -> agmatinium(2+) + carbon dioxide | cytosol | 4.1.1.19 | g.23116.CDS.2124 | -
Agmantine deiminase | agmatinium(2+) + Water -> N-Carbamoylputrescine + Ammonium | cytosol | - | g.23116.CDS.901 | -
N-Carbamoylputrescine amidase | Water + 2 proton + N-Carbamoylputrescine -> carbon dioxide + Ammonium + Putrescine | cytosol | - | g.23116.CDS.46 | -
L-Erythro-4-Hydroxyglutamate:2-Oxoglutarate Aminotransferase | 2-Oxoglutarate + erythro-4-hydroxy-L-glutamate(1-) -> 4-hydroxy-2-oxoglutarate(2-) + L-glutamate(1-) | cytosol | 2.6.1.23 | g.23116.CDS.1173 or g.23116.CDS.2362 | -
methylthioadenosine nucleosidase | 5-Methylthioadenosine + Water -> 5-Methylthio-D-ribose + Adenine | cytosol | 3.2.2.16, 3.2.2.9 | g.23116.CDS.1282 and g.23116.CDS.1282 | -

Genes: g.23116.CDS.901, g.23116.CDS.2124, g.23116.CDS.1173, g.23116.CDS.2362, g.23116.CDS.1282, g.23116.CDS.46